MetaCyc:pseudouridine degradation in an organism or community that the file does not name
Subsystem of Model Exported from COBRA Toolbox (emilpaulitz/PCM), a genome-scale metabolic model of an organism or community that the file does not name. It holds 3 reactions.

1. uracil hydro-lyase (adding D-ribose 5-phosphate;pseudouridine-5'-phosphate-forming) (R01055), EC 4.2.1.70
   2 H+, proton + D-Ribose 5-phosphate + Uracil + 0.447825 prot_standard => H2O, water + Pseudouridine 5'-phosphate  (chloroplast)
   Note: Evidence and GPR from Uniprot or BRENDA

2. uracil hydro-lyase (adding D-ribose 5-phosphate;pseudouridine-5'-phosphate-forming) (reversible) (R01055_REV), EC 4.2.1.70
   H2O, water + Pseudouridine 5'-phosphate + 0.447825 prot_standard => 2 H+, proton + D-Ribose 5-phosphate + Uracil  (chloroplast)
   Note: Evidence and GPR from Uniprot or BRENDA

3. ATP:pseudouridine 5'-phosphotransferase (R03315), EC 2.7.1.83
   Adenosine 5-triphosphate + H+, proton + Pseudouridine + 0.447825 prot_standard => Adenosine 5-diphosphate + Pseudouridine 5'-phosphate  (chloroplast)
   Note: Evidence and GPR from Uniprot or BRENDA